Cardiolipin Biosynthesis CL(18:0/18:4(6Z,9Z,12Z,15Z)/18:2(9Z,12Z)/16:0) (SMP0650771)

Organism: Rattus norvegicus
Category: Metabolite Pathway / Metabolic
Propagated by homology from SMP0212864

Description:
Cardiolipin (CL) is an important component of the inner mitochondrial membrane where it constitutes about 20% of the total lipid composition. It is essential for the optimal function of numerous enzymes that are involved in mitochondrial energy metabolism (Wikipedia). Cardiolipin biosynthesis occurs mainly in the mitochondria, but there also exists an alternative synthesis route for CDP-diacylglycerol that takes place in the endoplasmic reticulum. This second route may supplement this pathway. All membrane-localized enzymes are coloured dark green in the image. First, dihydroxyacetone phosphate (or glycerone phosphate) from glycolysis is used by the cytosolic enzyme glycerol-3-phosphate dehydrogenase [NAD(+)] to synthesize sn-glycerol 3-phosphate. Second, the mitochondrial outer membrane enzyme glycerol-3-phosphate acyltransferase esterifies an acyl-group to the sn-1 position of sn-glycerol 3-phosphate to form 1-acyl-sn-glycerol 3-phosphate (lysophosphatidic acid or LPA). Third, the enzyme 1-acyl-sn-glycerol-3-phosphate acyltransferase converts LPA into phosphatidic acid (PA or 1,2-diacyl-sn-glycerol 3-phosphate) by esterifying an acyl-group to the sn-2 position of the glycerol backbone. PA is then transferred to the inner mitochondrial membrane to continue cardiolipin synthesis. Fourth, magnesium-dependent phosphatidate cytidylyltransferase catalyzes the conversion of PA into CDP-diacylglycerol. Fifth, CDP-diacylglycerol--glycerol-3-phosphate 3-phosphatidyltransferase synthesizes phosphatidylglycerophosphate (PGP). Sixth, phosphatidylglycerophosphatase and protein-tyrosine phosphatase dephosphorylates PGP to form phosphatidylglycerol (PG). Last, cardiolipin synthase catalyzes the synthesis of cardiolipin by transferring a phosphatidyl group from a second CDP-diacylglycerol to PG. It requires a divalent metal cation cofactor.

References:
PMID 15057822, PMID 22673903, PMID 15489334, PMID 15632090